Lightreactions in an organism or community that the file does not name (part 30 of 44)
Subsystem of Model Exported from COBRA Toolbox (emilpaulitz/PCM), a genome-scale metabolic model of an organism or community that the file does not name. It holds 1302 reactions and 102 genes.

973. photosystem II (PSII_h_EXP_522), EC 1.10.3.9
   2 H2O, water [chloroplast] + 4 H+, proton [chloroplast] + 4 Photon [chloroplast] + 2 Plastoquinone-9 [chloroplast] + 0.00585607 prot_G00178 [chloroplast] + 0.00847227 prot_G00239 [chloroplast] + 0.0043989 prot_G00309 [chloroplast] + 0.00851752 prot_G00338 [chloroplast] + 0.00354605 prot_G00453 [chloroplast] + 0.00411388 prot_G00557 [chloroplast] + 0.0105954 prot_G00719 [chloroplast] + 0.00334461 prot_G00950 [chloroplast] + 0.00721216 prot_G01160 [chloroplast] + 0.0230915 prot_G01582 [chloroplast] + 0.0033811 prot_G01624 [chloroplast] + 0.0118793 prot_G01653 [chloroplast] + 0.0170967 prot_G01684 [chloroplast] + 0.0144323 prot_P56761 [chloroplast] + 0.00342562 prot_P56779 [chloroplast] + 0.00150243 prot_P56781 [chloroplast] + 0.0025454 prot_P56782 [chloroplast] + 0.00239724 prot_P56790 [chloroplast] + 0.00163125 prot_P60129 [chloroplast] + 0.00139477 prot_P61839 [chloroplast] + 0.00161446 prot_P62095 [chloroplast] + 0.00152104 prot_P62100 [chloroplast] + 0.00138054 prot_P62109 [chloroplast] + 0.00172321 prot_P62113 [chloroplast] -> O2, oxygen [chloroplast] + 4 H+, proton [thylakoidLumen] + 2 Plastoquinol-9 [chloroplast]
   Genes: ATZin9_CG10040 and ATZin9_CG10440 and ATZin9_CG10790 and ATZin9_CG10800 and AtCg00070 and AtCg00080 and AtCg00220 and AtCg00270 and AtCg00300 and AtCg00550 and AtCg00560 and AtCg00570 and AtCg00580 and AtCg00690 and AtCg00700 and ATZin9_1G15510 and ATZin9_1G42340 and ATZin9_1G59980 and ATZin9_1G70640 and ATZin9_2G15290 and ATZin9_2G30920 and ATZin9_3G30300 and ATZin9_3G46220 and ATZin9_4G28790
   KEGG R09503; MetaNetX MNXR112923

974. photosystem II (PSII_h_EXP_523), EC 1.10.3.9
   2 H2O, water [chloroplast] + 4 H+, proton [chloroplast] + 4 Photon [chloroplast] + 2 Plastoquinone-9 [chloroplast] + 0.00585607 prot_G00178 [chloroplast] + 0.00847227 prot_G00239 [chloroplast] + 0.0043989 prot_G00309 [chloroplast] + 0.00851752 prot_G00338 [chloroplast] + 0.00354605 prot_G00453 [chloroplast] + 0.00411388 prot_G00557 [chloroplast] + 0.0105954 prot_G00719 [chloroplast] + 0.00334461 prot_G00950 [chloroplast] + 0.00721216 prot_G01160 [chloroplast] + 0.0230915 prot_G01582 [chloroplast] + 0.0118793 prot_G01598 [chloroplast] + 0.0170967 prot_G01652 [chloroplast] + 0.0033811 prot_G01680 [chloroplast] + 0.0144323 prot_P56761 [chloroplast] + 0.00342562 prot_P56779 [chloroplast] + 0.00150243 prot_P56781 [chloroplast] + 0.0025454 prot_P56782 [chloroplast] + 0.00239724 prot_P56790 [chloroplast] + 0.00163125 prot_P60129 [chloroplast] + 0.00139477 prot_P61839 [chloroplast] + 0.00161446 prot_P62095 [chloroplast] + 0.00152104 prot_P62100 [chloroplast] + 0.00138054 prot_P62109 [chloroplast] + 0.00172321 prot_P62113 [chloroplast] -> O2, oxygen [chloroplast] + 4 H+, proton [thylakoidLumen] + 2 Plastoquinol-9 [chloroplast]
   Genes: ATZin9_CG10140 and ATZin9_CG10440 and ATZin9_CG10550 and ATZin9_CG10930 and AtCg00070 and AtCg00080 and AtCg00220 and AtCg00270 and AtCg00300 and AtCg00550 and AtCg00560 and AtCg00570 and AtCg00580 and AtCg00690 and AtCg00700 and ATZin9_1G15510 and ATZin9_1G42340 and ATZin9_1G59980 and ATZin9_1G70640 and ATZin9_2G15290 and ATZin9_2G30920 and ATZin9_3G30300 and ATZin9_3G46220 and ATZin9_4G28790
   KEGG R09503; MetaNetX MNXR112923

975. photosystem II (PSII_h_EXP_524), EC 1.10.3.9
   2 H2O, water [chloroplast] + 4 H+, proton [chloroplast] + 4 Photon [chloroplast] + 2 Plastoquinone-9 [chloroplast] + 0.00585607 prot_G00178 [chloroplast] + 0.00847227 prot_G00239 [chloroplast] + 0.0043989 prot_G00309 [chloroplast] + 0.00851752 prot_G00338 [chloroplast] + 0.00354605 prot_G00453 [chloroplast] + 0.00411388 prot_G00557 [chloroplast] + 0.0105954 prot_G00719 [chloroplast] + 0.00334461 prot_G00950 [chloroplast] + 0.00721216 prot_G01160 [chloroplast] + 0.0170967 prot_G01575 [chloroplast] + 0.0230915 prot_G01582 [chloroplast] + 0.0118793 prot_G01598 [chloroplast] + 0.0033811 prot_G01681 [chloroplast] + 0.0144323 prot_P56761 [chloroplast] + 0.00342562 prot_P56779 [chloroplast] + 0.00150243 prot_P56781 [chloroplast] + 0.0025454 prot_P56782 [chloroplast] + 0.00239724 prot_P56790 [chloroplast] + 0.00163125 prot_P60129 [chloroplast] + 0.00139477 prot_P61839 [chloroplast] + 0.00161446 prot_P62095 [chloroplast] + 0.00152104 prot_P62100 [chloroplast] + 0.00138054 prot_P62109 [chloroplast] + 0.00172321 prot_P62113 [chloroplast] -> O2, oxygen [chloroplast] + 4 H+, proton [thylakoidLumen] + 2 Plastoquinol-9 [chloroplast]
   Genes: ATZin9_CG10140 and ATZin9_CG10440 and ATZin9_CG10540 and ATZin9_CG10940 and AtCg00070 and AtCg00080 and AtCg00220 and AtCg00270 and AtCg00300 and AtCg00550 and AtCg00560 and AtCg00570 and AtCg00580 and AtCg00690 and AtCg00700 and ATZin9_1G15510 and ATZin9_1G42340 and ATZin9_1G59980 and ATZin9_1G70640 and ATZin9_2G15290 and ATZin9_2G30920 and ATZin9_3G30300 and ATZin9_3G46220 and ATZin9_4G28790
   KEGG R09503; MetaNetX MNXR112923

976. photosystem II (PSII_h_EXP_525), EC 1.10.3.9
   2 H2O, water [chloroplast] + 4 H+, proton [chloroplast] + 4 Photon [chloroplast] + 2 Plastoquinone-9 [chloroplast] + 0.00585607 prot_G00178 [chloroplast] + 0.00847227 prot_G00239 [chloroplast] + 0.0043989 prot_G00309 [chloroplast] + 0.00851752 prot_G00338 [chloroplast] + 0.00354605 prot_G00453 [chloroplast] + 0.00411388 prot_G00557 [chloroplast] + 0.0105954 prot_G00719 [chloroplast] + 0.00334461 prot_G00950 [chloroplast] + 0.00721216 prot_G01160 [chloroplast] + 0.0118793 prot_G01639 [chloroplast] + 0.0033811 prot_G01668 [chloroplast] + 0.0254697 prot_G01688 [chloroplast] + 0.0170967 prot_G01689 [chloroplast] + 0.0144323 prot_P56761 [chloroplast] + 0.00342562 prot_P56779 [chloroplast] + 0.00150243 prot_P56781 [chloroplast] + 0.0025454 prot_P56782 [chloroplast] + 0.00239724 prot_P56790 [chloroplast] + 0.00163125 prot_P60129 [chloroplast] + 0.00139477 prot_P61839 [chloroplast] + 0.00161446 prot_P62095 [chloroplast] + 0.00152104 prot_P62100 [chloroplast] + 0.00138054 prot_P62109 [chloroplast] + 0.00172321 prot_P62113 [chloroplast] -> O2, oxygen [chloroplast] + 4 H+, proton [thylakoidLumen] + 2 Plastoquinol-9 [chloroplast]
   Genes: ATZin9_CG10200 and ATZin9_CG10320 and ATZin9_CG10330 and ATZin9_CG11200 and AtCg00070 and AtCg00080 and AtCg00220 and AtCg00270 and AtCg00300 and AtCg00550 and AtCg00560 and AtCg00570 and AtCg00580 and AtCg00690 and AtCg00700 and ATZin9_1G15510 and ATZin9_1G42340 and ATZin9_1G59980 and ATZin9_1G70640 and ATZin9_2G15290 and ATZin9_2G30920 and ATZin9_3G30300 and ATZin9_3G46220 and ATZin9_4G28790
   KEGG R09503; MetaNetX MNXR112923

977. photosystem II (PSII_h_EXP_526), EC 1.10.3.9
   2 H2O, water [chloroplast] + 4 H+, proton [chloroplast] + 4 Photon [chloroplast] + 2 Plastoquinone-9 [chloroplast] + 0.00585607 prot_G00178 [chloroplast] + 0.00847227 prot_G00239 [chloroplast] + 0.0043989 prot_G00309 [chloroplast] + 0.00851752 prot_G00338 [chloroplast] + 0.00354605 prot_G00453 [chloroplast] + 0.00411388 prot_G00557 [chloroplast] + 0.0105954 prot_G00719 [chloroplast] + 0.00334461 prot_G00950 [chloroplast] + 0.00721216 prot_G01160 [chloroplast] + 0.0033811 prot_G01628 [chloroplast] + 0.0170967 prot_G01652 [chloroplast] + 0.0118793 prot_G01653 [chloroplast] + 0.0254697 prot_G01688 [chloroplast] + 0.0144323 prot_P56761 [chloroplast] + 0.00342562 prot_P56779 [chloroplast] + 0.00150243 prot_P56781 [chloroplast] + 0.0025454 prot_P56782 [chloroplast] + 0.00239724 prot_P56790 [chloroplast] + 0.00163125 prot_P60129 [chloroplast] + 0.00139477 prot_P61839 [chloroplast] + 0.00161446 prot_P62095 [chloroplast] + 0.00152104 prot_P62100 [chloroplast] + 0.00138054 prot_P62109 [chloroplast] + 0.00172321 prot_P62113 [chloroplast] -> O2, oxygen [chloroplast] + 4 H+, proton [thylakoidLumen] + 2 Plastoquinol-9 [chloroplast]
   Genes: ATZin9_CG10040 and ATZin9_CG10200 and ATZin9_CG10870 and ATZin9_CG10930 and AtCg00070 and AtCg00080 and AtCg00220 and AtCg00270 and AtCg00300 and AtCg00550 and AtCg00560 and AtCg00570 and AtCg00580 and AtCg00690 and AtCg00700 and ATZin9_1G15510 and ATZin9_1G42340 and ATZin9_1G59980 and ATZin9_1G70640 and ATZin9_2G15290 and ATZin9_2G30920 and ATZin9_3G30300 and ATZin9_3G46220 and ATZin9_4G28790
   KEGG R09503; MetaNetX MNXR112923

978. photosystem II (PSII_h_EXP_527), EC 1.10.3.9
   2 H2O, water [chloroplast] + 4 H+, proton [chloroplast] + 4 Photon [chloroplast] + 2 Plastoquinone-9 [chloroplast] + 0.00585607 prot_G00178 [chloroplast] + 0.00847227 prot_G00239 [chloroplast] + 0.0043989 prot_G00309 [chloroplast] + 0.00851752 prot_G00338 [chloroplast] + 0.00354605 prot_G00453 [chloroplast] + 0.00411388 prot_G00557 [chloroplast] + 0.0105954 prot_G00719 [chloroplast] + 0.00334461 prot_G00950 [chloroplast] + 0.00721216 prot_G01160 [chloroplast] + 0.0118793 prot_G01653 [chloroplast] + 0.0170967 prot_G01663 [chloroplast] + 0.0033811 prot_G01681 [chloroplast] + 0.0254697 prot_G01688 [chloroplast] + 0.0144323 prot_P56761 [chloroplast] + 0.00342562 prot_P56779 [chloroplast] + 0.00150243 prot_P56781 [chloroplast] + 0.0025454 prot_P56782 [chloroplast] + 0.00239724 prot_P56790 [chloroplast] + 0.00163125 prot_P60129 [chloroplast] + 0.00139477 prot_P61839 [chloroplast] + 0.00161446 prot_P62095 [chloroplast] + 0.00152104 prot_P62100 [chloroplast] + 0.00138054 prot_P62109 [chloroplast] + 0.00172321 prot_P62113 [chloroplast] -> O2, oxygen [chloroplast] + 4 H+, proton [thylakoidLumen] + 2 Plastoquinol-9 [chloroplast]
   Genes: ATZin9_CG10040 and ATZin9_CG10200 and ATZin9_CG10860 and ATZin9_CG10940 and AtCg00070 and AtCg00080 and AtCg00220 and AtCg00270 and AtCg00300 and AtCg00550 and AtCg00560 and AtCg00570 and AtCg00580 and AtCg00690 and AtCg00700 and ATZin9_1G15510 and ATZin9_1G42340 and ATZin9_1G59980 and ATZin9_1G70640 and ATZin9_2G15290 and ATZin9_2G30920 and ATZin9_3G30300 and ATZin9_3G46220 and ATZin9_4G28790
   KEGG R09503; MetaNetX MNXR112923

979. photosystem II (PSII_h_EXP_528), EC 1.10.3.9
   2 H2O, water [chloroplast] + 4 H+, proton [chloroplast] + 4 Photon [chloroplast] + 2 Plastoquinone-9 [chloroplast] + 0.00585607 prot_G00178 [chloroplast] + 0.00847227 prot_G00239 [chloroplast] + 0.0043989 prot_G00309 [chloroplast] + 0.00851752 prot_G00338 [chloroplast] + 0.00354605 prot_G00453 [chloroplast] + 0.00411388 prot_G00557 [chloroplast] + 0.0105954 prot_G00719 [chloroplast] + 0.00334461 prot_G00950 [chloroplast] + 0.00721216 prot_G01160 [chloroplast] + 0.0118793 prot_G01598 [chloroplast] + 0.0033811 prot_G01624 [chloroplast] + 0.0170967 prot_G01663 [chloroplast] + 0.0254697 prot_G01688 [chloroplast] + 0.0144323 prot_P56761 [chloroplast] + 0.00342562 prot_P56779 [chloroplast] + 0.00150243 prot_P56781 [chloroplast] + 0.0025454 prot_P56782 [chloroplast] + 0.00239724 prot_P56790 [chloroplast] + 0.00163125 prot_P60129 [chloroplast] + 0.00139477 prot_P61839 [chloroplast] + 0.00161446 prot_P62095 [chloroplast] + 0.00152104 prot_P62100 [chloroplast] + 0.00138054 prot_P62109 [chloroplast] + 0.00172321 prot_P62113 [chloroplast] -> O2, oxygen [chloroplast] + 4 H+, proton [thylakoidLumen] + 2 Plastoquinol-9 [chloroplast]
   Genes: ATZin9_CG10140 and ATZin9_CG10200 and ATZin9_CG10800 and ATZin9_CG10860 and AtCg00070 and AtCg00080 and AtCg00220 and AtCg00270 and AtCg00300 and AtCg00550 and AtCg00560 and AtCg00570 and AtCg00580 and AtCg00690 and AtCg00700 and ATZin9_1G15510 and ATZin9_1G42340 and ATZin9_1G59980 and ATZin9_1G70640 and ATZin9_2G15290 and ATZin9_2G30920 and ATZin9_3G30300 and ATZin9_3G46220 and ATZin9_4G28790
   KEGG R09503; MetaNetX MNXR112923

980. photosystem II (PSII_h_EXP_529), EC 1.10.3.9
   2 H2O, water [chloroplast] + 4 H+, proton [chloroplast] + 4 Photon [chloroplast] + 2 Plastoquinone-9 [chloroplast] + 0.00585607 prot_G00178 [chloroplast] + 0.00847227 prot_G00239 [chloroplast] + 0.0043989 prot_G00309 [chloroplast] + 0.00851752 prot_G00338 [chloroplast] + 0.00354605 prot_G00453 [chloroplast] + 0.00411388 prot_G00557 [chloroplast] + 0.0105954 prot_G00719 [chloroplast] + 0.00334461 prot_G00950 [chloroplast] + 0.00721216 prot_G01160 [chloroplast] + 0.0118793 prot_G01598 [chloroplast] + 0.0033811 prot_G01628 [chloroplast] + 0.0170967 prot_G01684 [chloroplast] + 0.0254697 prot_G01688 [chloroplast] + 0.0144323 prot_P56761 [chloroplast] + 0.00342562 prot_P56779 [chloroplast] + 0.00150243 prot_P56781 [chloroplast] + 0.0025454 prot_P56782 [chloroplast] + 0.00239724 prot_P56790 [chloroplast] + 0.00163125 prot_P60129 [chloroplast] + 0.00139477 prot_P61839 [chloroplast] + 0.00161446 prot_P62095 [chloroplast] + 0.00152104 prot_P62100 [chloroplast] + 0.00138054 prot_P62109 [chloroplast] + 0.00172321 prot_P62113 [chloroplast] -> O2, oxygen [chloroplast] + 4 H+, proton [thylakoidLumen] + 2 Plastoquinol-9 [chloroplast]
   Genes: ATZin9_CG10140 and ATZin9_CG10200 and ATZin9_CG10790 and ATZin9_CG10870 and AtCg00070 and AtCg00080 and AtCg00220 and AtCg00270 and AtCg00300 and AtCg00550 and AtCg00560 and AtCg00570 and AtCg00580 and AtCg00690 and AtCg00700 and ATZin9_1G15510 and ATZin9_1G42340 and ATZin9_1G59980 and ATZin9_1G70640 and ATZin9_2G15290 and ATZin9_2G30920 and ATZin9_3G30300 and ATZin9_3G46220 and ATZin9_4G28790
   KEGG R09503; MetaNetX MNXR112923

981. photosystem II (PSII_h_EXP_53), EC 1.10.3.9
   2 H2O, water [chloroplast] + 4 H+, proton [chloroplast] + 4 Photon [chloroplast] + 2 Plastoquinone-9 [chloroplast] + 0.00585607 prot_G00178 [chloroplast] + 0.00847227 prot_G00239 [chloroplast] + 0.0043989 prot_G00309 [chloroplast] + 0.00851752 prot_G00338 [chloroplast] + 0.00354605 prot_G00453 [chloroplast] + 0.00411388 prot_G00557 [chloroplast] + 0.00334461 prot_G00950 [chloroplast] + 0.00721216 prot_G01160 [chloroplast] + 0.0106338 prot_G01351 [chloroplast] + 0.0230915 prot_G01582 [chloroplast] + 0.0118793 prot_G01629 [chloroplast] + 0.0033811 prot_G01681 [chloroplast] + 0.0170967 prot_G01689 [chloroplast] + 0.0144323 prot_P56761 [chloroplast] + 0.00342562 prot_P56779 [chloroplast] + 0.00150243 prot_P56781 [chloroplast] + 0.0025454 prot_P56782 [chloroplast] + 0.00239724 prot_P56790 [chloroplast] + 0.00163125 prot_P60129 [chloroplast] + 0.00139477 prot_P61839 [chloroplast] + 0.00161446 prot_P62095 [chloroplast] + 0.00152104 prot_P62100 [chloroplast] + 0.00138054 prot_P62109 [chloroplast] + 0.00172321 prot_P62113 [chloroplast] -> O2, oxygen [chloroplast] + 4 H+, proton [thylakoidLumen] + 2 Plastoquinol-9 [chloroplast]
   Genes: ATZin9_CG10320 and ATZin9_CG10440 and ATZin9_CG10940 and ATZin9_CG11140 and AtCg00070 and AtCg00080 and AtCg00220 and AtCg00270 and AtCg00300 and AtCg00550 and AtCg00560 and AtCg00570 and AtCg00580 and AtCg00690 and AtCg00700 and ATZin9_1G15510 and ATZin9_1G42340 and ATZin9_1G59980 and ATZin9_1G70640 and ATZin9_2G15290 and ATZin9_2G30920 and ATZin9_3G30300 and ATZin9_4G28790 and ATZin9_5G64690
   KEGG R09503; MetaNetX MNXR112923

982. photosystem II (PSII_h_EXP_530), EC 1.10.3.9
   2 H2O, water [chloroplast] + 4 H+, proton [chloroplast] + 4 Photon [chloroplast] + 2 Plastoquinone-9 [chloroplast] + 0.00585607 prot_G00178 [chloroplast] + 0.00847227 prot_G00239 [chloroplast] + 0.0043989 prot_G00309 [chloroplast] + 0.00851752 prot_G00338 [chloroplast] + 0.00354605 prot_G00453 [chloroplast] + 0.00411388 prot_G00557 [chloroplast] + 0.0105954 prot_G00719 [chloroplast] + 0.00334461 prot_G00950 [chloroplast] + 0.00721216 prot_G01160 [chloroplast] + 0.0118793 prot_G01629 [chloroplast] + 0.0033811 prot_G01668 [chloroplast] + 0.0254697 prot_G01688 [chloroplast] + 0.0170967 prot_G01689 [chloroplast] + 0.0144323 prot_P56761 [chloroplast] + 0.00342562 prot_P56779 [chloroplast] + 0.00150243 prot_P56781 [chloroplast] + 0.0025454 prot_P56782 [chloroplast] + 0.00239724 prot_P56790 [chloroplast] + 0.00163125 prot_P60129 [chloroplast] + 0.00139477 prot_P61839 [chloroplast] + 0.00161446 prot_P62095 [chloroplast] + 0.00152104 prot_P62100 [chloroplast] + 0.00138054 prot_P62109 [chloroplast] + 0.00172321 prot_P62113 [chloroplast] -> O2, oxygen [chloroplast] + 4 H+, proton [thylakoidLumen] + 2 Plastoquinol-9 [chloroplast]
   Genes: ATZin9_CG10200 and ATZin9_CG10320 and ATZin9_CG10330 and ATZin9_CG11140 and AtCg00070 and AtCg00080 and AtCg00220 and AtCg00270 and AtCg00300 and AtCg00550 and AtCg00560 and AtCg00570 and AtCg00580 and AtCg00690 and AtCg00700 and ATZin9_1G15510 and ATZin9_1G42340 and ATZin9_1G59980 and ATZin9_1G70640 and ATZin9_2G15290 and ATZin9_2G30920 and ATZin9_3G30300 and ATZin9_3G46220 and ATZin9_4G28790
   KEGG R09503; MetaNetX MNXR112923

983. photosystem II (PSII_h_EXP_531), EC 1.10.3.9
   2 H2O, water [chloroplast] + 4 H+, proton [chloroplast] + 4 Photon [chloroplast] + 2 Plastoquinone-9 [chloroplast] + 0.00585607 prot_G00178 [chloroplast] + 0.00847227 prot_G00239 [chloroplast] + 0.0043989 prot_G00309 [chloroplast] + 0.00851752 prot_G00338 [chloroplast] + 0.00354605 prot_G00453 [chloroplast] + 0.00411388 prot_G00557 [chloroplast] + 0.0105954 prot_G00719 [chloroplast] + 0.00334461 prot_G00950 [chloroplast] + 0.00721216 prot_G01160 [chloroplast] + 0.0230915 prot_G01582 [chloroplast] + 0.0118793 prot_G01598 [chloroplast] + 0.0170967 prot_G01663 [chloroplast] + 0.0033811 prot_G01680 [chloroplast] + 0.0144323 prot_P56761 [chloroplast] + 0.00342562 prot_P56779 [chloroplast] + 0.00150243 prot_P56781 [chloroplast] + 0.0025454 prot_P56782 [chloroplast] + 0.00239724 prot_P56790 [chloroplast] + 0.00163125 prot_P60129 [chloroplast] + 0.00139477 prot_P61839 [chloroplast] + 0.00161446 prot_P62095 [chloroplast] + 0.00152104 prot_P62100 [chloroplast] + 0.00138054 prot_P62109 [chloroplast] + 0.00172321 prot_P62113 [chloroplast] -> O2, oxygen [chloroplast] + 4 H+, proton [thylakoidLumen] + 2 Plastoquinol-9 [chloroplast]
   Genes: ATZin9_CG10140 and ATZin9_CG10440 and ATZin9_CG10550 and ATZin9_CG10860 and AtCg00070 and AtCg00080 and AtCg00220 and AtCg00270 and AtCg00300 and AtCg00550 and AtCg00560 and AtCg00570 and AtCg00580 and AtCg00690 and AtCg00700 and ATZin9_1G15510 and ATZin9_1G42340 and ATZin9_1G59980 and ATZin9_1G70640 and ATZin9_2G15290 and ATZin9_2G30920 and ATZin9_3G30300 and ATZin9_3G46220 and ATZin9_4G28790
   KEGG R09503; MetaNetX MNXR112923

984. photosystem II (PSII_h_EXP_532), EC 1.10.3.9
   2 H2O, water [chloroplast] + 4 H+, proton [chloroplast] + 4 Photon [chloroplast] + 2 Plastoquinone-9 [chloroplast] + 0.00585607 prot_G00178 [chloroplast] + 0.00847227 prot_G00239 [chloroplast] + 0.0043989 prot_G00309 [chloroplast] + 0.00851752 prot_G00338 [chloroplast] + 0.00354605 prot_G00453 [chloroplast] + 0.00411388 prot_G00557 [chloroplast] + 0.0105954 prot_G00719 [chloroplast] + 0.00334461 prot_G00950 [chloroplast] + 0.00721216 prot_G01160 [chloroplast] + 0.0170967 prot_G01575 [chloroplast] + 0.0230915 prot_G01582 [chloroplast] + 0.0118793 prot_G01598 [chloroplast] + 0.0033811 prot_G01628 [chloroplast] + 0.0144323 prot_P56761 [chloroplast] + 0.00342562 prot_P56779 [chloroplast] + 0.00150243 prot_P56781 [chloroplast] + 0.0025454 prot_P56782 [chloroplast] + 0.00239724 prot_P56790 [chloroplast] + 0.00163125 prot_P60129 [chloroplast] + 0.00139477 prot_P61839 [chloroplast] + 0.00161446 prot_P62095 [chloroplast] + 0.00152104 prot_P62100 [chloroplast] + 0.00138054 prot_P62109 [chloroplast] + 0.00172321 prot_P62113 [chloroplast] -> O2, oxygen [chloroplast] + 4 H+, proton [thylakoidLumen] + 2 Plastoquinol-9 [chloroplast]
   Genes: ATZin9_CG10140 and ATZin9_CG10440 and ATZin9_CG10540 and ATZin9_CG10870 and AtCg00070 and AtCg00080 and AtCg00220 and AtCg00270 and AtCg00300 and AtCg00550 and AtCg00560 and AtCg00570 and AtCg00580 and AtCg00690 and AtCg00700 and ATZin9_1G15510 and ATZin9_1G42340 and ATZin9_1G59980 and ATZin9_1G70640 and ATZin9_2G15290 and ATZin9_2G30920 and ATZin9_3G30300 and ATZin9_3G46220 and ATZin9_4G28790
   KEGG R09503; MetaNetX MNXR112923

985. photosystem II (PSII_h_EXP_533), EC 1.10.3.9
   2 H2O, water [chloroplast] + 4 H+, proton [chloroplast] + 4 Photon [chloroplast] + 2 Plastoquinone-9 [chloroplast] + 0.00585607 prot_G00178 [chloroplast] + 0.00847227 prot_G00239 [chloroplast] + 0.0043989 prot_G00309 [chloroplast] + 0.00851752 prot_G00338 [chloroplast] + 0.00354605 prot_G00453 [chloroplast] + 0.00411388 prot_G00557 [chloroplast] + 0.0105954 prot_G00719 [chloroplast] + 0.00334461 prot_G00950 [chloroplast] + 0.00721216 prot_G01160 [chloroplast] + 0.0033811 prot_G01628 [chloroplast] + 0.0118793 prot_G01653 [chloroplast] + 0.0170967 prot_G01663 [chloroplast] + 0.0254697 prot_G01688 [chloroplast] + 0.0144323 prot_P56761 [chloroplast] + 0.00342562 prot_P56779 [chloroplast] + 0.00150243 prot_P56781 [chloroplast] + 0.0025454 prot_P56782 [chloroplast] + 0.00239724 prot_P56790 [chloroplast] + 0.00163125 prot_P60129 [chloroplast] + 0.00139477 prot_P61839 [chloroplast] + 0.00161446 prot_P62095 [chloroplast] + 0.00152104 prot_P62100 [chloroplast] + 0.00138054 prot_P62109 [chloroplast] + 0.00172321 prot_P62113 [chloroplast] -> O2, oxygen [chloroplast] + 4 H+, proton [thylakoidLumen] + 2 Plastoquinol-9 [chloroplast]
   Genes: ATZin9_CG10040 and ATZin9_CG10200 and ATZin9_CG10860 and ATZin9_CG10870 and AtCg00070 and AtCg00080 and AtCg00220 and AtCg00270 and AtCg00300 and AtCg00550 and AtCg00560 and AtCg00570 and AtCg00580 and AtCg00690 and AtCg00700 and ATZin9_1G15510 and ATZin9_1G42340 and ATZin9_1G59980 and ATZin9_1G70640 and ATZin9_2G15290 and ATZin9_2G30920 and ATZin9_3G30300 and ATZin9_3G46220 and ATZin9_4G28790
   KEGG R09503; MetaNetX MNXR112923

986. photosystem II (PSII_h_EXP_534), EC 1.10.3.9
   2 H2O, water [chloroplast] + 4 H+, proton [chloroplast] + 4 Photon [chloroplast] + 2 Plastoquinone-9 [chloroplast] + 0.00585607 prot_G00178 [chloroplast] + 0.00847227 prot_G00239 [chloroplast] + 0.0043989 prot_G00309 [chloroplast] + 0.00851752 prot_G00338 [chloroplast] + 0.00354605 prot_G00453 [chloroplast] + 0.00411388 prot_G00557 [chloroplast] + 0.0105954 prot_G00719 [chloroplast] + 0.00334461 prot_G00950 [chloroplast] + 0.00721216 prot_G01160 [chloroplast] + 0.0033811 prot_G01624 [chloroplast] + 0.0170967 prot_G01652 [chloroplast] + 0.0118793 prot_G01653 [chloroplast] + 0.0254697 prot_G01688 [chloroplast] + 0.0144323 prot_P56761 [chloroplast] + 0.00342562 prot_P56779 [chloroplast] + 0.00150243 prot_P56781 [chloroplast] + 0.0025454 prot_P56782 [chloroplast] + 0.00239724 prot_P56790 [chloroplast] + 0.00163125 prot_P60129 [chloroplast] + 0.00139477 prot_P61839 [chloroplast] + 0.00161446 prot_P62095 [chloroplast] + 0.00152104 prot_P62100 [chloroplast] + 0.00138054 prot_P62109 [chloroplast] + 0.00172321 prot_P62113 [chloroplast] -> O2, oxygen [chloroplast] + 4 H+, proton [thylakoidLumen] + 2 Plastoquinol-9 [chloroplast]
   Genes: ATZin9_CG10040 and ATZin9_CG10200 and ATZin9_CG10800 and ATZin9_CG10930 and AtCg00070 and AtCg00080 and AtCg00220 and AtCg00270 and AtCg00300 and AtCg00550 and AtCg00560 and AtCg00570 and AtCg00580 and AtCg00690 and AtCg00700 and ATZin9_1G15510 and ATZin9_1G42340 and ATZin9_1G59980 and ATZin9_1G70640 and ATZin9_2G15290 and ATZin9_2G30920 and ATZin9_3G30300 and ATZin9_3G46220 and ATZin9_4G28790
   KEGG R09503; MetaNetX MNXR112923

987. photosystem II (PSII_h_EXP_535), EC 1.10.3.9
   2 H2O, water [chloroplast] + 4 H+, proton [chloroplast] + 4 Photon [chloroplast] + 2 Plastoquinone-9 [chloroplast] + 0.00585607 prot_G00178 [chloroplast] + 0.00847227 prot_G00239 [chloroplast] + 0.0043989 prot_G00309 [chloroplast] + 0.00851752 prot_G00338 [chloroplast] + 0.00354605 prot_G00453 [chloroplast] + 0.00411388 prot_G00557 [chloroplast] + 0.0105954 prot_G00719 [chloroplast] + 0.00334461 prot_G00950 [chloroplast] + 0.00721216 prot_G01160 [chloroplast] + 0.0118793 prot_G01653 [chloroplast] + 0.0033811 prot_G01681 [chloroplast] + 0.0170967 prot_G01684 [chloroplast] + 0.0254697 prot_G01688 [chloroplast] + 0.0144323 prot_P56761 [chloroplast] + 0.00342562 prot_P56779 [chloroplast] + 0.00150243 prot_P56781 [chloroplast] + 0.0025454 prot_P56782 [chloroplast] + 0.00239724 prot_P56790 [chloroplast] + 0.00163125 prot_P60129 [chloroplast] + 0.00139477 prot_P61839 [chloroplast] + 0.00161446 prot_P62095 [chloroplast] + 0.00152104 prot_P62100 [chloroplast] + 0.00138054 prot_P62109 [chloroplast] + 0.00172321 prot_P62113 [chloroplast] -> O2, oxygen [chloroplast] + 4 H+, proton [thylakoidLumen] + 2 Plastoquinol-9 [chloroplast]
   Genes: ATZin9_CG10040 and ATZin9_CG10200 and ATZin9_CG10790 and ATZin9_CG10940 and AtCg00070 and AtCg00080 and AtCg00220 and AtCg00270 and AtCg00300 and AtCg00550 and AtCg00560 and AtCg00570 and AtCg00580 and AtCg00690 and AtCg00700 and ATZin9_1G15510 and ATZin9_1G42340 and ATZin9_1G59980 and ATZin9_1G70640 and ATZin9_2G15290 and ATZin9_2G30920 and ATZin9_3G30300 and ATZin9_3G46220 and ATZin9_4G28790
   KEGG R09503; MetaNetX MNXR112923

988. photosystem II (PSII_h_EXP_536), EC 1.10.3.9
   2 H2O, water [chloroplast] + 4 H+, proton [chloroplast] + 4 Photon [chloroplast] + 2 Plastoquinone-9 [chloroplast] + 0.00585607 prot_G00178 [chloroplast] + 0.00847227 prot_G00239 [chloroplast] + 0.0043989 prot_G00309 [chloroplast] + 0.00851752 prot_G00338 [chloroplast] + 0.00354605 prot_G00453 [chloroplast] + 0.00411388 prot_G00557 [chloroplast] + 0.0105954 prot_G00719 [chloroplast] + 0.00334461 prot_G00950 [chloroplast] + 0.00721216 prot_G01160 [chloroplast] + 0.0230915 prot_G01582 [chloroplast] + 0.0170967 prot_G01652 [chloroplast] + 0.0118793 prot_G01653 [chloroplast] + 0.0033811 prot_G01680 [chloroplast] + 0.0144323 prot_P56761 [chloroplast] + 0.00342562 prot_P56779 [chloroplast] + 0.00150243 prot_P56781 [chloroplast] + 0.0025454 prot_P56782 [chloroplast] + 0.00239724 prot_P56790 [chloroplast] + 0.00163125 prot_P60129 [chloroplast] + 0.00139477 prot_P61839 [chloroplast] + 0.00161446 prot_P62095 [chloroplast] + 0.00152104 prot_P62100 [chloroplast] + 0.00138054 prot_P62109 [chloroplast] + 0.00172321 prot_P62113 [chloroplast] -> O2, oxygen [chloroplast] + 4 H+, proton [thylakoidLumen] + 2 Plastoquinol-9 [chloroplast]
   Genes: ATZin9_CG10040 and ATZin9_CG10440 and ATZin9_CG10550 and ATZin9_CG10930 and AtCg00070 and AtCg00080 and AtCg00220 and AtCg00270 and AtCg00300 and AtCg00550 and AtCg00560 and AtCg00570 and AtCg00580 and AtCg00690 and AtCg00700 and ATZin9_1G15510 and ATZin9_1G42340 and ATZin9_1G59980 and ATZin9_1G70640 and ATZin9_2G15290 and ATZin9_2G30920 and ATZin9_3G30300 and ATZin9_3G46220 and ATZin9_4G28790
   KEGG R09503; MetaNetX MNXR112923

989. photosystem II (PSII_h_EXP_537), EC 1.10.3.9
   2 H2O, water [chloroplast] + 4 H+, proton [chloroplast] + 4 Photon [chloroplast] + 2 Plastoquinone-9 [chloroplast] + 0.00585607 prot_G00178 [chloroplast] + 0.00847227 prot_G00239 [chloroplast] + 0.0043989 prot_G00309 [chloroplast] + 0.00851752 prot_G00338 [chloroplast] + 0.00354605 prot_G00453 [chloroplast] + 0.00411388 prot_G00557 [chloroplast] + 0.0105954 prot_G00719 [chloroplast] + 0.00334461 prot_G00950 [chloroplast] + 0.00721216 prot_G01160 [chloroplast] + 0.0170967 prot_G01575 [chloroplast] + 0.0230915 prot_G01582 [chloroplast] + 0.0118793 prot_G01653 [chloroplast] + 0.0033811 prot_G01681 [chloroplast] + 0.0144323 prot_P56761 [chloroplast] + 0.00342562 prot_P56779 [chloroplast] + 0.00150243 prot_P56781 [chloroplast] + 0.0025454 prot_P56782 [chloroplast] + 0.00239724 prot_P56790 [chloroplast] + 0.00163125 prot_P60129 [chloroplast] + 0.00139477 prot_P61839 [chloroplast] + 0.00161446 prot_P62095 [chloroplast] + 0.00152104 prot_P62100 [chloroplast] + 0.00138054 prot_P62109 [chloroplast] + 0.00172321 prot_P62113 [chloroplast] -> O2, oxygen [chloroplast] + 4 H+, proton [thylakoidLumen] + 2 Plastoquinol-9 [chloroplast]
   Genes: ATZin9_CG10040 and ATZin9_CG10440 and ATZin9_CG10540 and ATZin9_CG10940 and AtCg00070 and AtCg00080 and AtCg00220 and AtCg00270 and AtCg00300 and AtCg00550 and AtCg00560 and AtCg00570 and AtCg00580 and AtCg00690 and AtCg00700 and ATZin9_1G15510 and ATZin9_1G42340 and ATZin9_1G59980 and ATZin9_1G70640 and ATZin9_2G15290 and ATZin9_2G30920 and ATZin9_3G30300 and ATZin9_3G46220 and ATZin9_4G28790
   KEGG R09503; MetaNetX MNXR112923

990. photosystem II (PSII_h_EXP_538), EC 1.10.3.9
   2 H2O, water [chloroplast] + 4 H+, proton [chloroplast] + 4 Photon [chloroplast] + 2 Plastoquinone-9 [chloroplast] + 0.00585607 prot_G00178 [chloroplast] + 0.00847227 prot_G00239 [chloroplast] + 0.0043989 prot_G00309 [chloroplast] + 0.00851752 prot_G00338 [chloroplast] + 0.00354605 prot_G00453 [chloroplast] + 0.00411388 prot_G00557 [chloroplast] + 0.0105954 prot_G00719 [chloroplast] + 0.00334461 prot_G00950 [chloroplast] + 0.00721216 prot_G01160 [chloroplast] + 0.0118793 prot_G01598 [chloroplast] + 0.0033811 prot_G01624 [chloroplast] + 0.0170967 prot_G01684 [chloroplast] + 0.0254697 prot_G01688 [chloroplast] + 0.0144323 prot_P56761 [chloroplast] + 0.00342562 prot_P56779 [chloroplast] + 0.00150243 prot_P56781 [chloroplast] + 0.0025454 prot_P56782 [chloroplast] + 0.00239724 prot_P56790 [chloroplast] + 0.00163125 prot_P60129 [chloroplast] + 0.00139477 prot_P61839 [chloroplast] + 0.00161446 prot_P62095 [chloroplast] + 0.00152104 prot_P62100 [chloroplast] + 0.00138054 prot_P62109 [chloroplast] + 0.00172321 prot_P62113 [chloroplast] -> O2, oxygen [chloroplast] + 4 H+, proton [thylakoidLumen] + 2 Plastoquinol-9 [chloroplast]
   Genes: ATZin9_CG10140 and ATZin9_CG10200 and ATZin9_CG10790 and ATZin9_CG10800 and AtCg00070 and AtCg00080 and AtCg00220 and AtCg00270 and AtCg00300 and AtCg00550 and AtCg00560 and AtCg00570 and AtCg00580 and AtCg00690 and AtCg00700 and ATZin9_1G15510 and ATZin9_1G42340 and ATZin9_1G59980 and ATZin9_1G70640 and ATZin9_2G15290 and ATZin9_2G30920 and ATZin9_3G30300 and ATZin9_3G46220 and ATZin9_4G28790
   KEGG R09503; MetaNetX MNXR112923

991. photosystem II (PSII_h_EXP_539), EC 1.10.3.9
   2 H2O, water [chloroplast] + 4 H+, proton [chloroplast] + 4 Photon [chloroplast] + 2 Plastoquinone-9 [chloroplast] + 0.00585607 prot_G00178 [chloroplast] + 0.00847227 prot_G00239 [chloroplast] + 0.0043989 prot_G00309 [chloroplast] + 0.00851752 prot_G00338 [chloroplast] + 0.00354605 prot_G00453 [chloroplast] + 0.00411388 prot_G00557 [chloroplast] + 0.0105954 prot_G00719 [chloroplast] + 0.00334461 prot_G00950 [chloroplast] + 0.00721216 prot_G01160 [chloroplast] + 0.0230915 prot_G01582 [chloroplast] + 0.0118793 prot_G01598 [chloroplast] + 0.0033811 prot_G01680 [chloroplast] + 0.0170967 prot_G01684 [chloroplast] + 0.0144323 prot_P56761 [chloroplast] + 0.00342562 prot_P56779 [chloroplast] + 0.00150243 prot_P56781 [chloroplast] + 0.0025454 prot_P56782 [chloroplast] + 0.00239724 prot_P56790 [chloroplast] + 0.00163125 prot_P60129 [chloroplast] + 0.00139477 prot_P61839 [chloroplast] + 0.00161446 prot_P62095 [chloroplast] + 0.00152104 prot_P62100 [chloroplast] + 0.00138054 prot_P62109 [chloroplast] + 0.00172321 prot_P62113 [chloroplast] -> O2, oxygen [chloroplast] + 4 H+, proton [thylakoidLumen] + 2 Plastoquinol-9 [chloroplast]
   Genes: ATZin9_CG10140 and ATZin9_CG10440 and ATZin9_CG10550 and ATZin9_CG10790 and AtCg00070 and AtCg00080 and AtCg00220 and AtCg00270 and AtCg00300 and AtCg00550 and AtCg00560 and AtCg00570 and AtCg00580 and AtCg00690 and AtCg00700 and ATZin9_1G15510 and ATZin9_1G42340 and ATZin9_1G59980 and ATZin9_1G70640 and ATZin9_2G15290 and ATZin9_2G30920 and ATZin9_3G30300 and ATZin9_3G46220 and ATZin9_4G28790
   KEGG R09503; MetaNetX MNXR112923

992. photosystem II (PSII_h_EXP_54), EC 1.10.3.9
   2 H2O, water [chloroplast] + 4 H+, proton [chloroplast] + 4 Photon [chloroplast] + 2 Plastoquinone-9 [chloroplast] + 0.00585607 prot_G00178 [chloroplast] + 0.00847227 prot_G00239 [chloroplast] + 0.0043989 prot_G00309 [chloroplast] + 0.00851752 prot_G00338 [chloroplast] + 0.00354605 prot_G00453 [chloroplast] + 0.00411388 prot_G00557 [chloroplast] + 0.00334461 prot_G00950 [chloroplast] + 0.00721216 prot_G01160 [chloroplast] + 0.0106338 prot_G01351 [chloroplast] + 0.0230915 prot_G01582 [chloroplast] + 0.0118793 prot_G01639 [chloroplast] + 0.0170967 prot_G01663 [chloroplast] + 0.0033811 prot_G01668 [chloroplast] + 0.0144323 prot_P56761 [chloroplast] + 0.00342562 prot_P56779 [chloroplast] + 0.00150243 prot_P56781 [chloroplast] + 0.0025454 prot_P56782 [chloroplast] + 0.00239724 prot_P56790 [chloroplast] + 0.00163125 prot_P60129 [chloroplast] + 0.00139477 prot_P61839 [chloroplast] + 0.00161446 prot_P62095 [chloroplast] + 0.00152104 prot_P62100 [chloroplast] + 0.00138054 prot_P62109 [chloroplast] + 0.00172321 prot_P62113 [chloroplast] -> O2, oxygen [chloroplast] + 4 H+, proton [thylakoidLumen] + 2 Plastoquinol-9 [chloroplast]
   Genes: ATZin9_CG10330 and ATZin9_CG10440 and ATZin9_CG10860 and ATZin9_CG11200 and AtCg00070 and AtCg00080 and AtCg00220 and AtCg00270 and AtCg00300 and AtCg00550 and AtCg00560 and AtCg00570 and AtCg00580 and AtCg00690 and AtCg00700 and ATZin9_1G15510 and ATZin9_1G42340 and ATZin9_1G59980 and ATZin9_1G70640 and ATZin9_2G15290 and ATZin9_2G30920 and ATZin9_3G30300 and ATZin9_4G28790 and ATZin9_5G64690
   KEGG R09503; MetaNetX MNXR112923

993. photosystem II (PSII_h_EXP_540), EC 1.10.3.9
   2 H2O, water [chloroplast] + 4 H+, proton [chloroplast] + 4 Photon [chloroplast] + 2 Plastoquinone-9 [chloroplast] + 0.00585607 prot_G00178 [chloroplast] + 0.00847227 prot_G00239 [chloroplast] + 0.0043989 prot_G00309 [chloroplast] + 0.00851752 prot_G00338 [chloroplast] + 0.00354605 prot_G00453 [chloroplast] + 0.00411388 prot_G00557 [chloroplast] + 0.0105954 prot_G00719 [chloroplast] + 0.00334461 prot_G00950 [chloroplast] + 0.00721216 prot_G01160 [chloroplast] + 0.0170967 prot_G01575 [chloroplast] + 0.0230915 prot_G01582 [chloroplast] + 0.0118793 prot_G01598 [chloroplast] + 0.0033811 prot_G01624 [chloroplast] + 0.0144323 prot_P56761 [chloroplast] + 0.00342562 prot_P56779 [chloroplast] + 0.00150243 prot_P56781 [chloroplast] + 0.0025454 prot_P56782 [chloroplast] + 0.00239724 prot_P56790 [chloroplast] + 0.00163125 prot_P60129 [chloroplast] + 0.00139477 prot_P61839 [chloroplast] + 0.00161446 prot_P62095 [chloroplast] + 0.00152104 prot_P62100 [chloroplast] + 0.00138054 prot_P62109 [chloroplast] + 0.00172321 prot_P62113 [chloroplast] -> O2, oxygen [chloroplast] + 4 H+, proton [thylakoidLumen] + 2 Plastoquinol-9 [chloroplast]
   Genes: ATZin9_CG10140 and ATZin9_CG10440 and ATZin9_CG10540 and ATZin9_CG10800 and AtCg00070 and AtCg00080 and AtCg00220 and AtCg00270 and AtCg00300 and AtCg00550 and AtCg00560 and AtCg00570 and AtCg00580 and AtCg00690 and AtCg00700 and ATZin9_1G15510 and ATZin9_1G42340 and ATZin9_1G59980 and ATZin9_1G70640 and ATZin9_2G15290 and ATZin9_2G30920 and ATZin9_3G30300 and ATZin9_3G46220 and ATZin9_4G28790
   KEGG R09503; MetaNetX MNXR112923

994. photosystem II (PSII_h_EXP_541), EC 1.10.3.9
   2 H2O, water [chloroplast] + 4 H+, proton [chloroplast] + 4 Photon [chloroplast] + 2 Plastoquinone-9 [chloroplast] + 0.00585607 prot_G00178 [chloroplast] + 0.00847227 prot_G00239 [chloroplast] + 0.0043989 prot_G00309 [chloroplast] + 0.00851752 prot_G00338 [chloroplast] + 0.00354605 prot_G00453 [chloroplast] + 0.00411388 prot_G00557 [chloroplast] + 0.0105954 prot_G00719 [chloroplast] + 0.00334461 prot_G00950 [chloroplast] + 0.00721216 prot_G01160 [chloroplast] + 0.0033811 prot_G01624 [chloroplast] + 0.0118793 prot_G01653 [chloroplast] + 0.0170967 prot_G01663 [chloroplast] + 0.0254697 prot_G01688 [chloroplast] + 0.0144323 prot_P56761 [chloroplast] + 0.00342562 prot_P56779 [chloroplast] + 0.00150243 prot_P56781 [chloroplast] + 0.0025454 prot_P56782 [chloroplast] + 0.00239724 prot_P56790 [chloroplast] + 0.00163125 prot_P60129 [chloroplast] + 0.00139477 prot_P61839 [chloroplast] + 0.00161446 prot_P62095 [chloroplast] + 0.00152104 prot_P62100 [chloroplast] + 0.00138054 prot_P62109 [chloroplast] + 0.00172321 prot_P62113 [chloroplast] -> O2, oxygen [chloroplast] + 4 H+, proton [thylakoidLumen] + 2 Plastoquinol-9 [chloroplast]
   Genes: ATZin9_CG10040 and ATZin9_CG10200 and ATZin9_CG10800 and ATZin9_CG10860 and AtCg00070 and AtCg00080 and AtCg00220 and AtCg00270 and AtCg00300 and AtCg00550 and AtCg00560 and AtCg00570 and AtCg00580 and AtCg00690 and AtCg00700 and ATZin9_1G15510 and ATZin9_1G42340 and ATZin9_1G59980 and ATZin9_1G70640 and ATZin9_2G15290 and ATZin9_2G30920 and ATZin9_3G30300 and ATZin9_3G46220 and ATZin9_4G28790
   KEGG R09503; MetaNetX MNXR112923

995. photosystem II (PSII_h_EXP_542), EC 1.10.3.9
   2 H2O, water [chloroplast] + 4 H+, proton [chloroplast] + 4 Photon [chloroplast] + 2 Plastoquinone-9 [chloroplast] + 0.00585607 prot_G00178 [chloroplast] + 0.00847227 prot_G00239 [chloroplast] + 0.0043989 prot_G00309 [chloroplast] + 0.00851752 prot_G00338 [chloroplast] + 0.00354605 prot_G00453 [chloroplast] + 0.00411388 prot_G00557 [chloroplast] + 0.0105954 prot_G00719 [chloroplast] + 0.00334461 prot_G00950 [chloroplast] + 0.00721216 prot_G01160 [chloroplast] + 0.0033811 prot_G01628 [chloroplast] + 0.0118793 prot_G01653 [chloroplast] + 0.0170967 prot_G01684 [chloroplast] + 0.0254697 prot_G01688 [chloroplast] + 0.0144323 prot_P56761 [chloroplast] + 0.00342562 prot_P56779 [chloroplast] + 0.00150243 prot_P56781 [chloroplast] + 0.0025454 prot_P56782 [chloroplast] + 0.00239724 prot_P56790 [chloroplast] + 0.00163125 prot_P60129 [chloroplast] + 0.00139477 prot_P61839 [chloroplast] + 0.00161446 prot_P62095 [chloroplast] + 0.00152104 prot_P62100 [chloroplast] + 0.00138054 prot_P62109 [chloroplast] + 0.00172321 prot_P62113 [chloroplast] -> O2, oxygen [chloroplast] + 4 H+, proton [thylakoidLumen] + 2 Plastoquinol-9 [chloroplast]
   Genes: ATZin9_CG10040 and ATZin9_CG10200 and ATZin9_CG10790 and ATZin9_CG10870 and AtCg00070 and AtCg00080 and AtCg00220 and AtCg00270 and AtCg00300 and AtCg00550 and AtCg00560 and AtCg00570 and AtCg00580 and AtCg00690 and AtCg00700 and ATZin9_1G15510 and ATZin9_1G42340 and ATZin9_1G59980 and ATZin9_1G70640 and ATZin9_2G15290 and ATZin9_2G30920 and ATZin9_3G30300 and ATZin9_3G46220 and ATZin9_4G28790
   KEGG R09503; MetaNetX MNXR112923